One subsystem of SRR9219851.asm1 (Gibbons-Lab/2021_microbiome_course_data), a genome-scale metabolic model of an organism or community that the file does not name: 4 reactions and 6 genes.
The model file names no subsystems; reactions are grouped by the subsystem or pathway that their identifiers have in BiGG, VMH, KEGG or MetaCyc, so a group may be only a fragment of its pathway.

reaction | equation | compartment | EC | gene rule | PMID
Selenate adenylyltransferase | ATP + H+ + Selenate -> Adenylylselenate + Diphosphate | cytosol | 2.7.7.4 | k141_174_97 or (k141_174_98 and k141_174_99) | -
Adenylyl-selenate kinase | Adenylylselenate + ATP -> 3'-Phosphoadenylylselenate + ADP + H+ | cytosol | 2.7.1.25 | k141_174_97 or (k141_174_98 and k141_174_99) | -
O3-Acetyl-L-serine acetate-lyase (adding hydrogen sulfide), cytosol | O-Acetyl-L-serine + Selenide -> Acetate + Selenocysteine | cytosol | 2.5.1.47 | k141_65_12 or k141_65_18 | -
Selenocysteine lyase (nadph) | NADPH + Selenocysteine -> L-Alanine + NADP+ + Selenide | cytosol | - | k141_170_16 | -

Subsystem: Selenoamino acid metabolism